# Cardiolipin Biosynthesis CL(a-13:0/i-14:0/i-20:0/a-25:0) (SMP0046155, PW047061)

Organism: Homo sapiens
Category: Disease

## Summary
Cardiolipin (CL) is an important component of the inner mitochondrial membrane where it constitutes about 20% of the total lipid composition. It is essential for the optimal function of numerous enzymes that are involved in mitochondrial energy metabolism. (Wikipedia) Cardiolipin biosynthesis occurs mainly in the mitochondria, but there also exists an alternative synthesis route for CDP-diacylglycerol that takes place in the endoplasmic reticulum. This second route may supplement this pathway. All membrane-localized enzymes are coloured dark green in the image. First, dihydroxyacetone phosphate (or glycerone phosphate) from glycolysis is used by the cytosolic enzyme glycerol-3-phosphate dehydrogenase [NAD(+)] to synthesize sn-glycerol 3-phosphate. Second, the mitochondrial outer membrane enzyme glycerol-3-phosphate acyltransferase esterifies an acyl-group to the sn-1 position of sn-glycerol 3-phosphate to form 1-acyl-sn-glycerol 3-phosphate (lysophosphatidic acid or LPA). Third, the enzyme 1-acyl-sn-glycerol-3-phosphate acyltransferase converts LPA into phosphatidic acid (PA or 1,2-diacyl-sn-glycerol 3-phosphate) by esterifying an acyl-group to the sn-2 position of the glycerol backbone. PA is then transferred to the inner mitochondrial membrane to continue cardiolipin synthesis. Fourth, magnesium-dependent phosphatidate cytidylyltransferase catalyzes the conversion of PA into CDP-diacylglycerol. Fifth, CDP-diacylglycerol--glycerol-3-phosphate 3-phosphatidyltransferase synthesizes phosphatidylglycerophosphate (PGP). Sixth, phosphatidylglycerophosphatase and protein-tyrosine phosphatase dephosphorylates PGP to form phosphatidylglycerol (PG). Last, cardiolipin synthase catalyzes the synthesis of cardiolipin by transferring a phosphatidyl group from a second CDP-diacylglycerol to PG. It requires a divalent metal cation cofactor. Newly synthesized cardiolipins undergo remodeling, a process carried out by the enzyme tafazzin. A mutated tafazzin gene disrupts this post-synthetic remodeling and causes Barth syndrome (BTHS), an X-linked human disease (PMID: 16973164). BTHS patients seem to lack acyl specificity and consequently, many potential cardiolipin species can exist (PMID: 16226238).

## Reactions
1. NADH + Dihydroxyacetone phosphate + Hydrogen Ion => NAD + Glycerol 3-phosphate; catalyst: Glycerol-3-phosphate dehydrogenase [NAD(+)], cytoplasmic (GPD1)
2. Anteisotridecanoyl-CoA + Glycerol 3-phosphate => Coenzyme A + LPA(a-13:0/0:0); catalyst: Glycerol-3-phosphate acyltransferase 1, mitochondrial (GPAM)
3. LPA(a-13:0/0:0) + Isotetradecanoyl-CoA => Coenzyme A + PA(a-13:0/i-14:0); catalyst: 1-acyl-sn-glycerol-3-phosphate acyltransferase epsilon (AGPAT5)
4. Cytidine triphosphate + PA(a-13:0/i-14:0) => CDP-DG(a-13:0/i-14:0) + Pyrophosphate; catalyst: Phosphatidate cytidylyltransferase 2 (CDS2); EC 2.7.7.41
5. CDP-DG(a-13:0/i-14:0) + Glycerol 3-phosphate => Cytidine monophosphate + PGP(a-13:0/i-14:0); catalyst: CDP-diacylglycerol--glycerol-3-phosphate 3-phosphatidyltransferase, mitochondrial (PGS1); EC 2.7.8.5
6. Water + PGP(a-13:0/i-14:0) => PG(a-13:0/i-14:0) + Phosphate; catalyst: Phosphatidylglycerophosphatase and protein-tyrosine phosphatase 1 (PTPMT1)
7. CDP-DG(i-20:0/a-25:0) + PG(a-13:0/i-14:0) => Cytidine monophosphate + CL(a-13:0/i-14:0/i-20:0/a-25:0); catalyst: Cardiolipin synthase (CRLS1)

## Linked pathways
Glycolysis via Dihydroxyacetone phosphate

## Proteins
Phosphatidate cytidylyltransferase 2 (CDS2, O95674); Cardiolipin synthase (CRLS1, Q9UJA2); CDP-diacylglycerol--glycerol-3-phosphate 3-phosphatidyltransferase, mitochondrial (PGS1, Q32NB8); Glycerol-3-phosphate acyltransferase 1, mitochondrial (GPAM, Q9HCL2); Glycerol-3-phosphate dehydrogenase [NAD(+)], cytoplasmic (GPD1, P21695); Phosphatidylglycerophosphatase and protein-tyrosine phosphatase 1 (PTPMT1, Q8WUK0); 1-acyl-sn-glycerol-3-phosphate acyltransferase epsilon (AGPAT5, Q9NUQ2)

## Metabolites
Anteisotridecanoyl-CoA; CDP-DG(a-13:0/i-14:0); CDP-DG(i-20:0/a-25:0); CL(a-13:0/i-14:0/i-20:0/a-25:0); Coenzyme A; Cytidine monophosphate; Cytidine triphosphate; Dihydroxyacetone phosphate; Glycerol 3-phosphate; Hydrogen Ion; Isotetradecanoyl-CoA; LPA(a-13:0/0:0); NAD; NADH; PA(a-13:0/i-14:0); PG(a-13:0/i-14:0); PGP(a-13:0/i-14:0); Phosphate; Pyrophosphate; Water

## References
PMID 16678169, PMID 21173190, PMID 22409430, PMID 18238778, PMID 16460752, PMID 24549054, PMID 7772607, PMID 14702039, PMID 17974005